1496.5105.PATRIC.KEGGprot.bhi (csbl/cdifficile_diet_interactions): genome-scale metabolic model of an organism or community that the file does not name
File 1496.5105.PATRIC.KEGGprot.bhi.sbml in the GitHub repository csbl/cdifficile_diet_interactions.

The model has 1103 reactions, 1210 metabolites and 1195 genes. Metabolites by compartment: cytosol 1163, extracellular 47.
The model file names no subsystems; reactions are grouped by the subsystem or pathway that their identifiers have in BiGG, VMH, KEGG or MetaCyc, so a group may be only a fragment of its pathway.

Subsystems (reactions, genes):
- Reactions with no subsystem: 105, 179
- Purine metabolism: 73, 83
- Pyrimidine metabolism: 59, 53
- Exchange and demand reactions: 48, 0
- Transport: 41, 0
- Porphyrin and chlorophyll metabolism: 39, 45
- Glycolysis / Gluconeogenesis: 28, 64
- Cysteine and methionine metabolism: 26, 38
- Arginine and proline metabolism: 23, 46
- Fatty acid biosynthesis: 22, 15
- Alanine, aspartate and glutamate metabolism: 20, 38
- Glycine, serine and threonine metabolism: 20, 32
- Fructose and mannose metabolism: 19, 74
- Starch and sucrose metabolism: 17, 36
- Amino sugar and nucleotide sugar metabolism: 17, 25
- Pentose phosphate pathway: 16, 33
- Nicotinate and nicotinamide metabolism: 16, 17
- Phenylalanine, tyrosine and tryptophan biosynthesis: 15, 21
- Methane metabolism: 15, 31
- Histidine metabolism: 15, 21
- Ubiquinone and other terpenoid-quinone biosynthesis: 15, 27
- Terpenoid backbone biosynthesis: 14, 14
- One carbon pool by folate: 14, 8
- Glycerophospholipid metabolism: 14, 21
- Galactose metabolism: 14, 41
- Valine, leucine and isoleucine biosynthesis: 14, 8
- Phenylalanine metabolism: 13, 34
- Pantothenate and CoA biosynthesis: 13, 13
- Lysine biosynthesis: 12, 35
- Folate biosynthesis: 12, 19
- Biosynthesis of unsaturated fatty acids: 11, 5
- Tryptophan metabolism: 10, 11
- Riboflavin metabolism: 10, 15
- Vitamin B6 metabolism: 10, 6
- Thiamine metabolism: 9, 16
- Pyruvate metabolism: 9, 26
- Glyoxylate and dicarboxylate metabolism: 9, 19
- Glutathione metabolism: 8, 8
- Pentose and glucuronate interconversions: 8, 16
- Glycerolipid metabolism: 8, 13
- Selenocompound metabolism: 8, 26
- Fatty Acid Degradation: 8, 17
- Peptidoglycan biosynthesis: 8, 10
- Propanoate metabolism: 8, 13
- Drug metabolism - other enzymes: 8, 13
- Butanoate metabolism: 7, 16
- Chloroalkane and chloroalkene degradation: 7, 9
- Nitrogen metabolism: 7, 17
- Chlorocyclohexane and chlorobenzene degradation: 7, 4
- Toluene degradation: 7, 4
- Valine, leucine and isoleucine degradation: 6, 3
- Glucosinolate biosynthesis: 6, 1
- Cyanoamino acid metabolism: 5, 5
- Tyrosine metabolism: 5, 7
- Ascorbate and aldarate metabolism: 5, 14
- Citrate cycle (TCA cycle): 5, 5
- Phenylpropanoid biosynthesis: 4, 4
- Sulfur metabolism: 4, 5
- Benzoate degradation: 4, 9
- beta-Alanine metabolism: 4, 4
- Aminobenzoate degradation: 4, 8
- Lysine degradation: 4, 4
- D-Glutamine and D-glutamate metabolism: 4, 5
- D-Arginine and D-ornithine metabolism: 4, 4
- Lipopolysaccharide biosynthesis: 4, 4
- Monoterpenoid biosynthesis: 4, 1
- Taurine and hypotaurine metabolism: 3, 5
- Drug metabolism - cytochrome P450: 3, 2
- fatty acid beta-oxidation II (peroxisome): 3, 6
- D-Alanine metabolism: 3, 6
- Streptomycin biosynthesis: 3, 12
- Limonene and pinene degradation: 3, 4
- Styrene degradation: 3, 6
- Synthesis and degradation of ketone bodies: 3, 2
- Sphingolipid metabolism: 3, 4
- Fluorobenzoate degradation: 3, 3
- Biotin metabolism: 3, 4
- Lipoic acid metabolism: 3, 4
- Carbon fixation in photosynthetic organisms: 2, 8
- Naphthalene degradation: 2, 5
- Caprolactam degradation: 2, 4
- Inositol phosphate metabolism: 2, 3
- Arachidonic acid metabolism: 2, 1
- molybdenum cofactor biosynthesis: 2, 9
- Butirosin and neomycin biosynthesis: 2, 3
- Carbon fixation pathways in prokaryotes: 2, 2
- Fatty acid elongation: 2, 5
- Biosynthesis of siderophore group nonribosomal peptides: 1, 1
- Biosynthesis of ansamycins: 1, 6
- Metabolism of xenobiotics by cytochrome P450: 1, 2
- Retinol metabolism: 1, 2
- vancomycin resistance I: 1, 1
- pyruvate fermentation to acetate and lactate I: 1, 5
- superpathway of cytosolic glycolysis (plants), pyruvate dehydrogenase and TCA cycle: 1, 2
- N-Glycan biosynthesis: 1, 2
- Ether lipid metabolism: 1, 1
- Xylene degradation: 1, 1
- Geraniol degradation: 1, 1
- enterobacterial common antigen biosynthesis: 1, 1
- lactose degradation II: 1, 1
- Aminoacyl-tRNA biosynthesis: 1, 1
- Biosynthesis of vancomycin group antibiotics: 1, 2
- trehalose degradation I (low osmolarity): 1, 6
- citrate lyase activation: 1, 1
- superpathway of (Kdo)2-lipid A biosynthesis: 1, 3
- C5-Branched dibasic acid metabolism: 1, 1
- S-methyl-5'-thioadenosine degradation III: 1, 5
- cyanate degradation: 1, 2
- nylon-6 oligomer degradation: 1, 1
- Carotenoid biosynthesis: 1, 1
- Steroid hormone biosynthesis: 1, 2
- glycerol degradation V: 1, 3
- Phosphonate and phosphinate metabolism: 1, 1
- Tropane, piperidine and pyridine alkaloid biosynthesis: 1, 2
- Steroid degradation: 1, 1
- Biosynthesis of 12-, 14- and 16-membered macrolides: 1, 1
- acetyl-CoA fermentation to butanoate II: 1, 1
- assimilatory sulfate reduction II: 1, 0
- mevalonate pathway II (archaea): 1, 0
- rubber biosynthesis: 1, 0
- L-lysine biosynthesis I: 1, 0
- L-methionine biosynthesis IV (archaea): 1, 0
- nitrate reduction I (denitrification): 1, 0
- ATP biosynthesis: 1, 0
- iron reduction and absorption: 1, 0
- oleoresin monoterpene volatiles biosynthesis: 1, 0
- 4-aminophenol degradation: 1, 0
- poly(ribitol phosphate) wall teichoic acid biosynthesis I (B. subtilis): 1, 0

Biomass reaction Biomass Reaction: 0.4 Protein biosynthesis + 0.15 RNA transcription + 0.05 DNA replication + 0.05 Lipid + 0.2 Cell Wall polymer + 0.2 Cofactor Pool + 20 H2O + 20 ATP => Biomass + 20 ADP + 20 Phosphate